Lysine metabolism in Homo sapiens
Subsystem of blankName (saracardoso/Metabolic_Models), a genome-scale metabolic model of Homo sapiens. It holds 37 reactions and 46 genes.

1. MAR04239, EC 1.2.4.2
   2-oxoadipate + CoA + NAD+ -> CO2 + glutaryl-CoA + NADH  (mitochondria)
   Genes: DLD and OGDH and DLST
   Evidence: PMID 10676873

2. Acyl Coenzyme A Dehydrogenase for Glutaryl Coenzyme A, Forming Trans-Delta-2-Glutaryl Coenzyme A
   FAD + glutaryl-CoA -> FADH2 + Trans-Delta-2-Glutaryl Coenzyme A  (mitochondria)
   Evidence: PMID 16573641, 18348873, 16111821

3. Acyl Coenzyme A Dehydrogenase for Glutaryl Coenzyme A, Forming 3-Hydroxy-Glutaryl Coenzyme A
   H2O + Trans-Delta-2-Glutaryl Coenzyme A -> 3-Hydroxy-Glutaryl Coenzyme A  (mitochondria)
   Evidence: PMID 16573641, 18348873, 16111821

4. Formation of 3-Hydroxy-Glutarate
   H2O + 3-Hydroxy-Glutaryl Coenzyme A -> CoA + H+ + 3-Hydroxy-Glutarate  (mitochondria)
   Evidence: PMID 16573641, 18348873, 16111821

5. Formation of Glutaconyl Coenzyme A
   FAD + glutaryl-CoA -> FADH2 + Glutaconyl Coenzyme A  (mitochondria)
   Evidence: PMID 16573641, 18348873, 16111821, 15922108 Closed in the default model.

6. Formation of Glutaconic Acid
   H2O + Glutaconyl Coenzyme A -> CoA + H+ + Glutaconate  (mitochondria)
   Evidence: PMID 16573641, 18348873, 16111821, 15922108 Closed in the default model.

7. MAR04596, EC 2.6.1.39
   2-oxoadipate + glutamate <-> AKG + L-2-aminoadipate  (cytosol)
   Genes: AADAT
   Evidence: PMID 8087205

8. MAR06979, EC 1.14.11.8
   AKG + N6,N6,N6-trimethyl-L-lysine + O2 -> 3-hydroxy-N6,N6,N6-trimethyl-L-lysine + CO2 + succinate  (cytosol)
   Genes: TMLHE

9. MAR06980, EC 2.1.2.1
   3-hydroxy-N6,N6,N6-trimethyl-L-lysine + H+ -> 4-trimethylammoniobutanal + glycine  (cytosol)
   Genes: SHMT2

10. MAR06981, EC 1.2.1.47
   4-trimethylammoniobutanal + H2O + NAD+ -> gamma-butyrobetaine + 2 H+ + NADH  (cytosol)
   Genes: ALDH9A1

11. MAR06982, EC 1.4.11.1
   AKG + gamma-butyrobetaine + O2 -> CO2 + L-carnitine + succinate  (cytosol)
   Genes: BBOX1 Closed in the default model.

12. MAR04599, EC 1.2.4.2
   2-oxoadipate + H+ + lipoamide -> CO2 + S-glutaryldihydrolipoamide  (mitochondria)
   Genes: OGDH or DHTKD1 or OGDHL
   Evidence: PMID 10676873

13. MAR06415, EC 2.3.1.61
   CoA + S-glutaryldihydrolipoamide -> dihydrolipoamide + glutaryl-CoA  (mitochondria)
   Genes: DLST
   Evidence: PMID 9620315

14. MAR04740, EC 1.14.17.1
   1-piperideine-6-carboxylate + H+ + H2O -> 2-aminoadipate 6-semialdehyde  (cytosol)
   Evidence: PMID 3443096, 3443096, 7759508, 7759508, 9763470, 3443096, 7759508, 3443096, 9763470, 7759508, 3443096, 9763470, 7759508, 9763470, 3443096, 9763470, 7759508, 3443096, 3443096, 9763470, 7759508, 9763470, 7759508, 3443096, 9763470, 7759508, 3443096, 9763470, 7759508, 9763470 Closed in the default model.

15. MAR04737, EC 1.2.1.31
   2-aminoadipate 6-semialdehyde + H2O + NAD+ -> 2 H+ + L-2-aminoadipate + NADH  (cytosol)
   Genes: ALDH7A1
   Evidence: PMID 2160277

16. MAR08017
   H2O + lysine + O2 -> 6-amino-2-oxohexanoate + H+ + H2O2 + NH3  (peroxisome)

17. MAR08018
   6-amino-2-oxohexanoate -> delta1-piperideine-2-carboxylate + H2O  (peroxisome)

18. MAR08019
   delta1-piperideine-2-carboxylate + H+ + NADH -> L-pipecolate + NAD+  (peroxisome)

19. MAR08021, EC 1.5.3.1, 1.5.3.7
   L-pipecolate + O2 -> 1-piperideine-6-carboxylate + H+ + H2O2  (peroxisome)
   Genes: PIPOX Closed in the default model.

20. MAR08025, EC 2.1.1.43
   [protein]-L-lysine + SAM -> H+ + histone-N6-methyl-L-lysine + SAH  (nucleus)
   Genes: (KMT2C and KMT2B) or (KMT2C and KMT2D) or KMT2E or SETD1A or SUV39H1 or DOT1L or EZH2 or EZH1 or NSD2 or KMT5B or ASH1L or KMT2A or KMT5C or SETDB2 or SETD1B or SETDB1 or SETD7 or NSD3 or SUV39H2 or NSD1 or SETMAR or EHMT1 or SETD2 or KMT5A or EHMT2

21. MAR08026, EC 2.1.1.43
   histone-N6-methyl-L-lysine + SAM -> [protein]-N6,N6-dimethyl-L-lysine + H+ + SAH  (nucleus)
   Genes: (KMT2C and KMT2B) or (KMT2C and KMT2D) or KMT2E or SETD1A or SUV39H1 or DOT1L or EZH2 or EZH1 or NSD2 or KMT5B or ASH1L or KMT2A or KMT5C or SETDB2 or SETD1B or SETDB1 or SETD7 or NSD3 or SUV39H2 or NSD1 or SETMAR or EHMT1 or SETD2 or KMT5A or EHMT2

22. MAR08027, EC 2.1.1.43
   [protein]-N6,N6-dimethyl-L-lysine + SAM -> [protein]-N6,N6,N6-trimethyl-L-lysine + H+ + SAH  (nucleus)
   Genes: (KMT2C and KMT2B) or (KMT2C and KMT2D) or KMT2E or SETD1A or SUV39H1 or DOT1L or EZH2 or EZH1 or NSD2 or KMT5B or ASH1L or KMT2A or KMT5C or SETDB2 or SETD1B or SETDB1 or SETD7 or NSD3 or SUV39H2 or NSD1 or SETMAR or EHMT1 or SETD2 or KMT5A or EHMT2

23. MAR08029, EC 3.4.21.89, 3.4.-.-
   [protein]-N6,N6,N6-trimethyl-L-lysine + H2O -> H+ + N6,N6,N6-trimethyl-L-lysine + [protein]  (endoplasmic reticulum)
   Genes: SPCS1 and SPCS2 and SPCS3 and SEC11A and SEC11C

24. Hydroxylation of 2-Oxoadipate, EC 1.1.1.172
   2-oxoadipate + H+ + NADH -> NAD+ + 2-Hydroxyadipic Acid  (cytosol)
   Evidence: PMID 21962087 Closed in the default model.

25. Hydrolysis of Acetyl-Lysine, EC 3.5.1.17
   H2O + Acetyl-L-Lysine -> acetate + lysine  (cytosol)
   Evidence: PMID 21962087 Closed in the default model.

26. MAR06974
   [protein] + lysine -> [protein]-L-lysine + H2O  (cytosol)

27. MAR06975, EC 2.1.1.43
   [protein]-L-lysine + SAM -> [protein]-N6-methyl-L-lysine + H+ + SAH  (cytosol)
   Genes: (KMT2C and KMT2B) or (KMT2C and KMT2D) or KMT2E or SETD1A or SUV39H1 or DOT1L or NSD2 or KMT5B or ASH1L or KMT2A or KMT5C or SETDB2 or SETD1B or SETDB1 or SETD7 or NSD3 or SUV39H2 or NSD1 or SETMAR or EHMT1 or SETD2 or KMT5A or SMYD3 or EHMT2

28. MAR06976, EC 2.1.1.43
   [protein]-N6-methyl-L-lysine + SAM -> [protein]-N6,N6-dimethyl-L-lysine + H+ + SAH  (cytosol)
   Genes: (KMT2C and KMT2B) or (KMT2C and KMT2D) or KMT2E or SETD1A or SUV39H1 or DOT1L or NSD2 or KMT5B or ASH1L or KMT2A or KMT5C or SETDB2 or SETD1B or SETDB1 or SETD7 or NSD3 or SUV39H2 or NSD1 or SETMAR or EHMT1 or SETD2 or KMT5A or SMYD3 or EHMT2

29. MAR06977, EC 2.1.1.43
   [protein]-N6,N6-dimethyl-L-lysine + SAM -> [protein]-N6,N6,N6-trimethyl-L-lysine + H+ + SAH  (cytosol)
   Genes: (KMT2C and KMT2B) or (KMT2C and KMT2D) or KMT2E or SETD1A or SUV39H1 or DOT1L or NSD2 or KMT5B or ASH1L or KMT2A or KMT5C or SETDB2 or SETD1B or SETDB1 or SETD7 or NSD3 or SUV39H2 or NSD1 or SETMAR or EHMT1 or SETD2 or KMT5A or SMYD3 or EHMT2

30. MAR06978, EC 3.4.21.89, 3.4.-.-
   [protein]-N6,N6,N6-trimethyl-L-lysine + H2O -> [protein] + H+ + N6,N6,N6-trimethyl-L-lysine  (cytosol)
   Genes: SPCS1 and SPCS2 and SPCS3 and SEC11A and SEC11C

31. Formation of Homocitrulline, EC 2.1.3.8
   carbamoyl-phosphate + lysine <-> H+ + Pi + Homocitrulline  (cytosol)
   Evidence: PMID 21962087

32. Acetylation of Lysine
   acetyl-CoA + lysine -> CoA + H+ + Acetyl-L-Lysine  (mitochondria)
   Evidence: PMID 21962087 Closed in the default model.

33. MAR04288, EC 1.5.1.8
   AKG + H+ + lysine + NADPH -> H2O + NADP+ + saccharopine  (mitochondria)
   Genes: AASS Closed in the default model.

34. MAR04667, EC 1.5.1.9
   H2O + NAD+ + saccharopine -> 2-aminoadipate 6-semialdehyde + glutamate + H+ + NADH  (mitochondria)
   Genes: AASS or SCCPDH
   Evidence: PMID 235294, 4774398 Closed in the default model.

35. MAR04739, EC 1.2.1.31
   2-aminoadipate 6-semialdehyde + H2O + NAD+ -> 2 H+ + L-2-aminoadipate + NADH  (mitochondria)
   Genes: ALDH7A1 Closed in the default model.

36. MAR04597, EC 2.6.1.39
   2-oxoadipate + glutamate -> AKG + L-2-aminoadipate  (mitochondria)
   Genes: AADAT
   Evidence: PMID 8087205 Closed in the default model.

37. MAR04668, EC 1.5.1.10
   H2O + NADP+ + saccharopine -> 2-aminoadipate 6-semialdehyde + glutamate + H+ + NADPH  (mitochondria)
   Genes: AASS
   Evidence: PMID 2117549 Closed in the default model.

Genes: DLD, OGDH, DLST, AASS, AADAT, DHTKD1, OGDHL, SCCPDH, ALDH7A1, KMT2C, KMT2B, KMT2D, KMT2E, SETD1A, SUV39H1, DOT1L, NSD2, KMT5B, ASH1L, KMT2A, KMT5C, SETDB2, SETD1B, SETDB1, SETD7, NSD3, SUV39H2, NSD1, SETMAR, EHMT1, SETD2, KMT5A, SMYD3, EHMT2, SPCS1, SPCS2, SPCS3, SEC11A, SEC11C, TMLHE, SHMT2, ALDH9A1, BBOX1, PIPOX, EZH2, EZH1